AGORA2 Clostridium symbiosum WAL 14163: Tyrosine metabolism
Organism: Clostridium symbiosum WAL 14163
6 reactions and 15 genes.

- 2,4-Dihydroxyhept-2-enedioate -> Pyruvate + Succinic semialdehyde in the cytosol. 2,4-dihydroxyhept-2-ene-1,7-dioic acid aldolase (EC 4.1.2.52), encoded by 742740.3.peg.3767. MetaNetX MNXR59271.
- (R)-3-(4-Hydroxyphenyl)lactyl-CoA <-> Water + (R)-3-(4-Hydroxyphenyl)acrylyl-CoA in the cytosol. 4-Hydroxyphenyllactyl-CoA dehydratase, encoded by 742740.3.5058.peg or 742740.3.5059.peg.
- Oxidized ferredoxin + 2 proton + 2 Nicotinamide adenine dinucleotide - reduced + (R)-3-(4-Hydroxyphenyl)acrylyl-CoA <-> Reduced ferredoxin + 2 Nicotinamide adenine dinucleotide + (R)-3-(4-Hydroxyphenyl)propionyl-CoA in the cytosol. 4-Hydroxyphenylacrylyl-CoA oxidoreductase, electron bifurcating, encoded by 742740.3.5060.peg or 742740.3.5061.peg or 742740.3.5062.peg.
- Nicotinamide adenine dinucleotide + Prephenate -> 3-(4-hydroxyphenyl)pyruvate + Carbon dioxide + Nicotinamide adenine dinucleotide - reduced in the cytosol. prephenate dehydrogenase (EC 1.3.1.12), encoded by 742740.3.860_15.peg. MetaNetX MNXR4402.
- 2-Oxoglutarate + L-tyrosine <-> 3-(4-hydroxyphenyl)pyruvate + L-glutamate in the cytosol. Tyrosine Transaminase (EC 2.6.1.1, 2.6.1.5, 2.6.1.57, 2.6.1.9), encoded by 742740.3.1168_16_21.peg or 742740.3.1168_16_21.peg or 742740.3.1313_21.peg or 742740.3.1386_20.peg or 742740.3.2191_21.peg or 742740.3.2738_21.peg or 742740.3.3188_21.peg or 742740.3.3376_21.peg. KEGG R00734; MetaNetX MNXR105000.
- Nicotinamide adenine dinucleotide phosphate + Prephenate -> 3-(4-hydroxyphenyl)pyruvate + Carbon dioxide + Nicotinamide adenine dinucleotide phosphate - reduced in the cytosol. PrephenateNADP+ oxidoreductase(decarboxylating) (EC 1.3.1.13), encoded by 742740.3.peg.860. MetaNetX MNXR4403.

Genes: 742740.3.peg.3767, 742740.3.5058.peg, 742740.3.5059.peg, 742740.3.5060.peg, 742740.3.5061.peg, 742740.3.5062.peg, 742740.3.860_15.peg, 742740.3.peg.860, 742740.3.1168_16_21.peg, 742740.3.1313_21.peg, 742740.3.1386_20.peg, 742740.3.2191_21.peg, 742740.3.2738_21.peg, 742740.3.3188_21.peg, 742740.3.3376_21.peg